Ascorbate and aldarate metabolism in Comamonas terrae
Subsystem of 673548.0 (lanl/friendlyNets), a genome-scale metabolic model of Comamonas terrae. It holds 5 reactions and 4 genes.
The model file names no subsystems; reactions are grouped by the subsystem or pathway that their identifiers have in BiGG, VMH, KEGG or MetaCyc, so a group may be only a fragment of its pathway.

1. galactarate hydro-lyase (5-dehydro-4-deoxy-D-glucarate-forming), EC 4.2.1.42
   D-Mucic acid → 5-Dehydro-4-deoxy-D-glucarate + H2O  (cytosol)
   Genes: garD

2. 5-Dehydro-4-deoxy-D-glucarate hydro-lyase (decarboxylating), EC 4.2.1.41
   H+ + 5-Dehydro-4-deoxy-D-glucarate → 2,5-Dioxopentanoate + H2O + CO2  (cytosol)
   Genes: kdgD

3. D-glucarate hydro-lyase, EC 4.2.1.40
   D-Glucarate → 2-Dehydro-3-deoxy-D-glucarate + H2O  (cytosol)
   Genes: Cte04_RS08450

4. D-Glucarate hydro-lyase, EC 4.2.1.40
   D-Glucarate → H2O + 5-Dehydro-4-deoxy-D-glucarate  (cytosol)
   Genes: Cte04_RS08450

5. 2-Dehydro-3-deoxy-L-arabinonate hydro-lyase, EC 4.2.1.141, 4.2.1.43
   2-Dehydro-3-deoxy-L-pentonate → H2O + 2,5-Dioxopentanoate  (cytosol)
   Genes: Cte04_RS00175

Genes: garD, kdgD, Cte04_RS08450, Cte04_RS00175